One subsystem of Path2Models BMID000000141005, a genome-scale metabolic model of Pseudoxanthomonas spadix (strain BD-a59): 4 reactions and 5 genes.
The model assigns no subsystems; reactions are grouped by the KEGG pathway of their KEGG reaction, so a group may be only a fragment of its pathway. Arrows are two-way because the pipeline did not curate directions.

1. L-methionine:2-oxo-acid aminotransferase, EC 2.6.1.-, 2.6.1.88
   4-methylthio-2-oxobutanoate + an L-amino acid <-> a 2-oxocarboxylate + L-methionine zwitterion  (intracellular)
   Genes: MetaCyc_GH5V_1669_MONOMER
   KEGG R08618

2. L-Valine:2-oxoglutarate aminotransferase, EC 2.6.1.42, 2.6.1.6
   3-methyl-2-oxobutanoate + L-glutamate <-> L-valine zwitterion + 2-oxoglutarate  (intracellular)
   Genes: DSC_12995 or DSC_00160 or DSC_09715 or MetaCyc_GH5V_2438_MONOMER
   KEGG R01214

3. L-Isoleucine:2-oxoglutarate aminotransferase, EC 2.6.1.42, 2.6.1.67
   2-oxoglutarate + L-isoleucine zwitterion <-> (S)-3-methyl-2-oxovalerate + L-glutamate  (intracellular)
   Genes: DSC_12995 or DSC_09715 or MetaCyc_GH5V_2438_MONOMER
   KEGG R02199

4. L-Leucine:2-oxoglutarate aminotransferase, EC 2.6.1.42, 2.6.1.6, 2.6.1.67
   4-methyl-2-oxopentanoate + L-glutamate <-> L-leucine zwitterion + 2-oxoglutarate  (intracellular)
   Genes: DSC_12995 or DSC_09715 or MetaCyc_GH5V_2438_MONOMER
   KEGG R01090

Subsystem: Glucosinolate biosynthesis